De Novo Triacylglycerol Biosynthesis TG(18:4(6Z,9Z,12Z,15Z)/14:0/22:5(7Z,10Z,13Z,16Z,19Z)) (SMP0025771, PW026646)

Organism: Homo sapiens
Category: Metabolite Pathway / Metabolic

Reactions
1. NADH + Dihydroxyacetone phosphate + Hydrogen Ion => NAD + Glycerol 3-phosphate; enzyme: Glycerol-3-phosphate dehydrogenase [NAD(+)], cytoplasmic (GPD1)
2. Glycerol 3-phosphate + Stearidonoyl-CoA => Coenzyme A + LPA(18:4(6Z,9Z,12Z,15Z)/0:0); enzyme: Glycerol-3-phosphate acyltransferase 1, mitochondrial (GPAM)
3. LPA(18:4(6Z,9Z,12Z,15Z)/0:0) + Tetradecanoyl-CoA => Coenzyme A + PA(18:4(6Z,9Z,12Z,15Z)/14:0); enzyme: 1-acyl-sn-glycerol-3-phosphate acyltransferase alpha (AGPAT1)
4. Water + PA(18:4(6Z,9Z,12Z,15Z)/14:0) => DG(18:4(6Z,9Z,12Z,15Z)/14:0/0:0) + Phosphate; enzyme: Phosphatidate phosphatase LPIN1 (LPIN1)
5. Clupanodonoyl-CoA + DG(18:4(6Z,9Z,12Z,15Z)/14:0/0:0) => Coenzyme A + TG(18:4(6Z,9Z,12Z,15Z)/14:0/22:5(7Z,10Z,13Z,16Z,19Z)); enzyme: Diacylglycerol O-acyltransferase 1 (DGAT1)

Linked pathways
Glycolysis via Dihydroxyacetone phosphate

Proteins
Glycerol-3-phosphate acyltransferase 1, mitochondrial (GPAM, Q9HCL2); Glycerol-3-phosphate dehydrogenase [NAD(+)], cytoplasmic (GPD1, P21695); 1-acyl-sn-glycerol-3-phosphate acyltransferase alpha (AGPAT1, Q99943); Diacylglycerol O-acyltransferase 1 (DGAT1, O75907); Phosphatidate phosphatase LPIN1 (LPIN1, Q14693)

Metabolites
Clupanodonoyl-CoA; Coenzyme A; DG(18:4(6Z,9Z,12Z,15Z)/14:0/0:0); Dihydroxyacetone phosphate; Glycerol 3-phosphate; Hydrogen Ion; LPA(18:4(6Z,9Z,12Z,15Z)/0:0); NAD; NADH; PA(18:4(6Z,9Z,12Z,15Z)/14:0); Phosphate; Stearidonoyl-CoA; TG(18:4(6Z,9Z,12Z,15Z)/14:0/22:5(7Z,10Z,13Z,16Z,19Z)); Tetradecanoyl-CoA; Water

Description
A triglyceride (TG, triacylglycerol, TAG, or triacylglyceride) is an ester derived from glycerol and three fatty acids. Triglycerides are the main constituents of body fat in humans and other animals, as well as vegetable fat. They are also present in the blood to enable the bidirectional transference of adipose fat and blood glucose from the liver, and are a major component of human skin oils. (Wikipedia) De novo biosynthesis of triglycerides is also known as the phosphatidic acid pathway, and it is mainly associated with the liver and adipose tissue. All membrane-localized enzymes are coloured dark green in the image. First, dihydroxyacetone phosphate (or glycerone phosphate) from glycolysis is used by the cytosolic enzyme glycerol-3-phosphate dehydrogenase [NAD(+)] to synthesize sn-glycerol 3-phosphate. Second, the mitochondrial outer membrane enzyme glycerol-3-phosphate acyltransferase esterifies an acyl-group to the sn-1 position of sn-glycerol 3-phosphate to form 1-acyl-sn-glycerol 3-phosphate (lysophosphatidic acid or LPA). The next three steps are localized to the endoplasmic reticulum membrane. The enzyme 1-acyl-sn-glycerol-3-phosphate acyltransferase converts LPA into phosphatidic acid (1,2-diacyl-sn-glycerol 3-phosphate) by esterifying an acyl-group to the sn-2 position of the glycerol backbone. Next, magnesium-dependent phosphatidate phosphatase catalyzes the conversion of phosphatidic acid into diacylglycerol. Last, the enzyme diacylglycerol O-acyltransferase synthesizes triacylglycerol from diacylglycerol and a fatty acyl-CoA.

References
PMID 18238778, PMID 21873652, PMID 16214399, PMID 8944226, PMID 24549054, PMID 7772607, PMID 14702039, PMID 17974005